One subsystem of Path2Models BMID000000142297, a genome-scale metabolic model of Arthrobacter sp. Rue61a: 28 reactions and 19 genes.
The model assigns no subsystems; reactions are grouped by the KEGG pathway of their KEGG reaction, so a group may be only a fragment of its pathway. Arrows are two-way because the pipeline did not curate directions.

- H2O + (2E)-Octadecenoyl-[acp] ⇌ 3-Hydroxyoctadecanoyl-[acp] in the intracellular. R07764 (EC 4.2.1.134), encoded by ARUE_c24880.
- H(+) + 3-Oxostearoyl-[acp] + NADPH ⇌ 3-Hydroxyoctadecanoyl-[acp] + NADP(+) in the intracellular. R07763 (EC 1.1.1.100), encoded by ARUE_c10310 or ARUE_c18400 or ARUE_c18980 or ARUE_c22760 or ARUE_c22970 or ARUE_c24860.
- H(+) + 3-oxopalmitoyl-[acyl-carrier protein] + NADPH ⇌ (3R)-3-Hydroxypalmitoyl-[acyl-carrier protein] + NADP(+) in the intracellular. (3R)-3-Hydroxypalmitoyl-[acyl-carrier-protein]:NADP+ oxidoreductase (EC 1.1.1.100, 2.3.1.85, 2.3.1.86), encoded by ARUE_c10310 or ARUE_c18400 or ARUE_c18980 or ARUE_c22760 or ARUE_c22970 or ARUE_c24860.
- H2O + trans-Hexadec-2-enoyl-[acp] ⇌ (3R)-3-Hydroxypalmitoyl-[acyl-carrier protein] in the intracellular. (3R)-3-Hydroxypalmitoyl-[acyl-carrier-protein] hydro-lyase (EC 2.3.1.85, 2.3.1.86, 4.2.1.59, 4.2.1.61), encoded by ARUE_c24880.
- H(+) + 3-Oxotetradecanoyl-[acp] + NADPH ⇌ (3R)-3-Hydroxytetradecanoyl-[acyl-carrier protein] + NADP(+) in the intracellular. (3R)-3-Hydroxytetradecanoyl-[acyl-carrier-protein]:NADP+ oxidoreductase (EC 1.1.1.100, 2.3.1.85, 2.3.1.86), encoded by ARUE_c10310 or ARUE_c18400 or ARUE_c18980 or ARUE_c22760 or ARUE_c22970 or ARUE_c24860.
- H2O + trans-Tetradec-2-enoyl-[acp] ⇌ (3R)-3-Hydroxytetradecanoyl-[acyl-carrier protein] in the intracellular. (3R)-3-Hydroxypalmitoyl-[acyl-carrier-protein] hydro-lyase (EC 2.3.1.85, 2.3.1.86, 4.2.1.59, 4.2.1.61), encoded by ARUE_c24880.
- H(+) + 3-Oxododecanoyl-[acp] + NADPH ⇌ (R)-3-Hydroxydodecanoyl-[acp] + NADP(+) in the intracellular. (3R)-3-Hydroxydodecanoyl-[acyl-carrier-protein]:NADP+ oxidoreductase (EC 1.1.1.100, 2.3.1.85, 2.3.1.86), encoded by ARUE_c10310 or ARUE_c18400 or ARUE_c18980 or ARUE_c22760 or ARUE_c22970 or ARUE_c24860.
- H2O + trans-Dodec-2-enoyl-[acp] ⇌ (R)-3-Hydroxydodecanoyl-[acp] in the intracellular. (3R)-3-Hydroxybutanoyl-[acyl-carrier-protein] hydro-lyase (EC 2.3.1.85, 2.3.1.86, 4.2.1.58, 4.2.1.59, 4.2.1.60, 4.2.1.61), encoded by ARUE_c24880.
- H(+) + 3-Oxodecanoyl-[acp] + NADPH ⇌ (3R)-3-Hydroxydecanoyl-[acyl-carrier protein] + NADP(+) in the intracellular. (3R)-3-Hydroxydecanoyl-[acyl-carrier-protein]:NADP+ oxidoreductase (EC 1.1.1.100, 2.3.1.85, 2.3.1.86), encoded by ARUE_c10310 or ARUE_c18400 or ARUE_c18980 or ARUE_c22760 or ARUE_c22970 or ARUE_c24860.
- H2O + trans-Dec-2-enoyl-[acp] ⇌ (3R)-3-Hydroxydecanoyl-[acyl-carrier protein] in the intracellular. (3R)-3-Hydroxybutanoyl-[acyl-carrier-protein] hydro-lyase (EC 2.3.1.85, 2.3.1.86, 4.2.1.58, 4.2.1.59, 4.2.1.60, 4.2.1.61), encoded by ARUE_c24880.
- H(+) + 3-Oxooctanoyl-[acp] + NADPH ⇌ (3R)-3-Hydroxyoctanoyl-[acyl-carrier protein] + NADP(+) in the intracellular. (3R)-3-Hydroxyoctanoyl-[acyl-carrier-protein]:NADP+ oxidoreductase (EC 1.1.1.100, 2.3.1.85, 2.3.1.86), encoded by ARUE_c10310 or ARUE_c18400 or ARUE_c18980 or ARUE_c22760 or ARUE_c22970 or ARUE_c24860.
- H2O + trans-Oct-2-enoyl-[acp] ⇌ (3R)-3-Hydroxyoctanoyl-[acyl-carrier protein] in the intracellular. (3R)-3-Hydroxybutanoyl-[acyl-carrier-protein] hydro-lyase (EC 2.3.1.85, 2.3.1.86, 4.2.1.58, 4.2.1.59, 4.2.1.61), encoded by ARUE_c24880.
- H(+) + 3-Oxohexanoyl-[acp] + NADPH ⇌ (R)-3-Hydroxyhexanoyl-[acp] + NADP(+) in the intracellular. (3R)-3-Hydroxyhexanoyl-[acyl-carrier-protein]:NADP+ oxidoreductase (EC 1.1.1.100, 2.3.1.85, 2.3.1.86), encoded by ARUE_c10310 or ARUE_c18400 or ARUE_c18980 or ARUE_c22760 or ARUE_c22970 or ARUE_c24860.
- H2O + trans-Hex-2-enoyl-[acp] ⇌ (R)-3-Hydroxyhexanoyl-[acp] in the intracellular. (3R)-3-Hydroxybutanoyl-[acyl-carrier-protein] hydro-lyase (EC 2.3.1.85, 2.3.1.86, 4.2.1.58, 4.2.1.59), encoded by ARUE_c24880.
- H(+) + acetoacetyl-[acyl-carrier protein] + NADPH ⇌ NADP(+) + (3R)-3-Hydroxybutanoyl-[acyl-carrier protein] in the intracellular. (3R)-3-Hydroxybutanoyl-[acyl-carrier protein]:NADP+ oxidoreductase (EC 1.1.1.100, 2.3.1.85, 2.3.1.86), encoded by ARUE_c10310 or ARUE_c18400 or ARUE_c18980 or ARUE_c22760 or ARUE_c22970 or ARUE_c24860.
- H2O + But-2-enoyl-[acyl-carrier protein] ⇌ (3R)-3-Hydroxybutanoyl-[acyl-carrier protein] in the intracellular. (3R)-3-Hydroxybutanoyl-[acyl-carrier-protein] hydro-lyase (EC 4.2.1.58, 4.2.1.59), encoded by ARUE_c24880.
- CoA + acetyl-[acyl-carrier protein] ⇌ acetyl-CoA(4-) + holo-[acyl-carrier protein] in the intracellular. acetyl-CoA:[acyl-carrier-protein] S-acetyltransferase (EC 2.3.1.179, 2.3.1.180, 2.3.1.38, 2.3.1.41, 2.3.1.85, 2.3.1.86), encoded by ARUE_c21510 or ARUE_c25910 or ARUE_c35100.
- CO(2) + 3-Oxostearoyl-[acp] + holo-[acyl-carrier protein] ⇌ carboxyacetyl-[acyl-carrier protein] + palmitoyl-[acyl-carrier protein] in the intracellular. R07762 (EC 2.3.1.179, 2.3.1.199, 2.3.1.41), encoded by ARUE_c17970 or ARUE_c24910 or ARUE_c25930.
- acetyl-[acyl-carrier protein] + carboxyacetyl-[acyl-carrier protein] ⇌ acetoacetyl-[acyl-carrier protein] + CO(2) + holo-[acyl-carrier protein] in the intracellular. Acyl-[acyl-carrier-protein]:malonyl-[acyl-carrier-protein] C-acyltransferase (decarboxylating) (EC 2.3.1.179, 2.3.1.180, 2.3.1.41, 2.3.1.85, 2.3.1.86), encoded by ARUE_c21510 or ARUE_c25910 or ARUE_c35100 or ARUE_c17970 or ARUE_c24910 or ARUE_c25930.
- CO(2) + 3-oxopalmitoyl-[acyl-carrier protein] + holo-[acyl-carrier protein] ⇌ carboxyacetyl-[acyl-carrier protein] + myristoyl-[acyl-carrier protein] in the intracellular. Tetradecanoyl-[acyl-carrier protein]:malonyl-[acyl-carrier-protein] C-acyltransferase (decarboxylating) (EC 2.3.1.179, 2.3.1.180, 2.3.1.41, 2.3.1.85, 2.3.1.86), encoded by ARUE_c17970 or ARUE_c24910 or ARUE_c25930.
- CO(2) + 3-Oxotetradecanoyl-[acp] + holo-[acyl-carrier protein] ⇌ carboxyacetyl-[acyl-carrier protein] + a dodecanoyl-[acp] in the intracellular. dodecanoyl-[acyl-carrier-protein]:malonyl-[acyl-carrier-protein] C-acyltransferase (decarboxylating) (EC 2.3.1.179, 2.3.1.180, 2.3.1.41, 2.3.1.85, 2.3.1.86), encoded by ARUE_c17970 or ARUE_c24910 or ARUE_c25930.
- CO(2) + 3-Oxododecanoyl-[acp] + holo-[acyl-carrier protein] ⇌ decanoyl-[acyl-carrier protein] + carboxyacetyl-[acyl-carrier protein] in the intracellular. Decanoyl-[acyl-carrier protein]:malonyl-[acyl-carrier-protein] C-acyltransferase (decarboxylating) (EC 2.3.1.179, 2.3.1.180, 2.3.1.41, 2.3.1.85, 2.3.1.86), encoded by ARUE_c17970 or ARUE_c24910 or ARUE_c25930.
- CO(2) + 3-Oxodecanoyl-[acp] + holo-[acyl-carrier protein] ⇌ carboxyacetyl-[acyl-carrier protein] + octanoyl-[acyl-carrier protein] in the intracellular. Octanoyl-[acyl-carrier protein]:malonyl-[acyl-carrier-protein] C-acyltransferase (decarboxylating) (EC 2.3.1.179, 2.3.1.180, 2.3.1.41, 2.3.1.85, 2.3.1.86), encoded by ARUE_c17970 or ARUE_c24910 or ARUE_c25930.
- CO(2) + 3-Oxooctanoyl-[acp] + holo-[acyl-carrier protein] ⇌ carboxyacetyl-[acyl-carrier protein] + Hexanoyl-[acp] in the intracellular. hexanoyl-[acyl-carrier protein]:malonyl-[acyl-carrier-protein] C-acyltransferase (decarboxylating) (EC 2.3.1.179, 2.3.1.180, 2.3.1.41, 2.3.1.85, 2.3.1.86), encoded by ARUE_c17970 or ARUE_c24910 or ARUE_c25930.
- CO(2) + 3-Oxohexanoyl-[acp] + holo-[acyl-carrier protein] ⇌ carboxyacetyl-[acyl-carrier protein] + Butyryl-[acp] in the intracellular. butyryl-[acyl-carrier protein]:malonyl-[acyl-carrier-protein] C-acyltransferase (decarboxylating) (EC 2.3.1.179, 2.3.1.180, 2.3.1.41, 2.3.1.85, 2.3.1.86), encoded by ARUE_c17970 or ARUE_c24910 or ARUE_c25930.
- CoA + carboxyacetyl-[acyl-carrier protein] ⇌ malonyl-CoA(5-) + holo-[acyl-carrier protein] in the intracellular. Malonyl-CoA:[acyl-carrier-protein] S-malonyltransferase (EC 2.3.1.0, 2.3.1.39, 2.3.1.85, 2.3.1.86), encoded by ARUE_c24850 or ARUE_c25900.
- H(+) + malonyl-CoA(5-) + ADP + phosphate ⇌ acetyl-CoA(4-) + ATP + bicarbonate in the intracellular. Acetyl-CoA:carbon-dioxide ligase (ADP-forming) (EC 6.4.1.2), encoded by ARUE_c00510 or ARUE_c13260 or ARUE_c14420.
- diphosphate(3-) + AMP + palmitoyl-CoA ⇌ palmitate + CoA + ATP in the intracellular. Palmitate:CoA ligase (AMP-forming) (EC 6.2.1.12, 6.2.1.3), encoded by ARUE_c15970.

Subsystem: Fatty acid biosynthesis